One subsystem of Bacteroides sp. D2 (cgj-tang/MAMBO_MCMC_run), a genome-scale metabolic model of Bacteroides sp. D2: 22 reactions and 27 genes.
The model file names no subsystems; reactions are grouped by the subsystem or pathway that their identifiers have in BiGG, VMH, KEGG or MetaCyc, so a group may be only a fragment of its pathway.

- L-aspartate(1-) + GTP + IMP => N6-(1,2-Dicarboxyethyl)-AMP + GDP + 2 H+ + phosphate in the cytosol. adenylosuccinate synthase (EC 6.3.4.4), encoded by 556259.3.peg.3076 [g67].
- N6-(1,2-Dicarboxyethyl)-AMP <=> AMP + Fumarate in the cytosol. adenylsuccinate lyase (EC 4.3.2.2), encoded by 556259.3.peg.1644 [g66].
- (S)-2-[5-Amino-1-(5-phospho-D-ribosyl)imidazole-4-carboxamido]succinate <=> 5-Amino-1-(5-Phospho-D-ribosyl)imidazole-4-carboxamide + Fumarate in the cytosol. adenylosuccinate lyase (EC 4.3.2.2), encoded by 556259.3.peg.1644 [g66].
- 10-Formyltetrahydrofolate + 5-Amino-1-(5-Phospho-D-ribosyl)imidazole-4-carboxamide <=> 5-Formamido-1-(5-phospho-D-ribosyl)imidazole-4-carboxamide + 5,6,7,8-Tetrahydrofolate in the cytosol. phosphoribosylaminoimidazolecarboxamide formyltransferase (EC 2.1.2.3), encoded by 556259.3.peg.1791 [g94] or 556259.3.peg.5060 [g95].
- H2O + IMP <=> 5-Formamido-1-(5-phospho-D-ribosyl)imidazole-4-carboxamide in the cytosol. IMP cyclohydrolase (EC 3.5.4.10), encoded by 556259.3.peg.1791 [g94].
- (S)-dihydroorotate + Fumarate => Orotate + Succinate in the cytosol. Fumarate dependent DHORD (EC 1.3.98.1), no gene assigned.
- L-aspartate(1-) + Carbamoyl phosphate => N-Carbamoyl-L-aspartate + H+ + phosphate in the cytosol. aspartate carbamoyltransferase (EC 2.1.3.2), encoded by 556259.3.peg.4558 [g139].
- (S)-dihydroorotate + H2O <=> N-Carbamoyl-L-aspartate + H+ in the cytosol. dihydroorotase (EC 3.5.2.3), encoded by 556259.3.peg.626 [g270].
- ATP + L-glutamine + H2O + UTP => ADP + CTP + L-glutamate(1-) + 2 H+ + phosphate in the cytosol. CTP synthase (glutamine) (EC 6.3.4.2), encoded by 556259.3.peg.4337 [g229].
- (S)-dihydroorotate + Ubiquinone-8 => Orotate + Ubiquinol-8 in the cytosol. dihydoorotic acid dehydrogenase (quinone8) (EC 1.3.5.2), encoded by 0000000.0.peg.4308 [g266] and 0000000.0.peg.4309 [g267].
- (S)-dihydroorotate + Menaquinone 8 => Menaquinol 8 + Orotate in the cytosol. dihydroorotic acid (menaquinone-8) (EC 1.3.5.2), encoded by 556259.3.peg.4308 [g268] and 556259.3.peg.4309 [g269].
- (S)-dihydroorotate + O2 => Hydrogen peroxide + Orotate in the cytosol. (S)-Dihydroorotateoxygen oxidoreductase (EC 1.3.3.1), encoded by 0000000.0.peg.4308 [g266] and 0000000.0.peg.4309 [g267].
- ATP + Formate + N1-(5-Phospho-D-ribosyl)glycinamide => ADP + N2-Formyl-N1-(5-phospho-D-ribosyl)glycinamide + H+ + phosphate in the cytosol. GAR transformylase-T (EC 2.1.2.-), encoded by 0000000.0.peg.4524 [g360].
- ATP + N2-Formyl-N1-(5-phospho-D-ribosyl)glycinamide + L-glutamine + H2O => ADP + 2-(Formamido)-N1-(5-phospho-D-ribosyl)acetamidine + L-glutamate(1-) + H+ + phosphate in the cytosol. phosphoribosylformylglycinamidine synthase (EC 1.1.1.21), encoded by 556259.3.peg.3179 [g661].
- ATP + 2-(Formamido)-N1-(5-phospho-D-ribosyl)acetamidine => ADP + 5-amino-1-(5-phospho-D-ribosyl)imidazole + 2 H+ + phosphate in the cytosol. phosphoribosylaminoimidazole synthase (EC 6.3.3.1), encoded by 556259.3.peg.1295 [g658].
- L-glutamine + H2O + 5-Phospho-alpha-D-ribose 1-diphosphate => L-glutamate(1-) + Diphosphate + 5-Phospho-beta-D-ribosylamine in the cytosol. glutamine phosphoribosyldiphosphate amidotransferase (EC 2.4.2.14), encoded by 556259.3.peg.4174 [g382] or 556259.3.peg.982 [g383].
- H2O + IMP + NAD+ => H+ + NADH + Xanthosine 5'-phosphate in the cytosol. IMP dehydrogenase (EC 1.1.1.205), encoded by 556259.3.peg.1661 [g440].
- ATP + L-glutamine + H2O + Xanthosine 5'-phosphate => AMP + L-glutamate(1-) + GMP + 2 H+ + Diphosphate in the cytosol. GMP synthase (EC 6.3.5.2), encoded by 556259.3.peg.1243 [g390] or 556259.3.peg.4131 [g391].
- dATP + GMP <=> dADP + GDP in the cytosol. guanylate kinase (GMPdATP) (EC 2.7.4.8), encoded by 0000000.0.peg.3683 [g253].
- H+ + Orotidine 5'-phosphate => CO2 + UMP in the cytosol. orotidine-5'-phosphate decarboxylase (EC 4.1.1.23), encoded by 556259.3.peg.1297 [g592].
- 5-amino-1-(5-phospho-D-ribosyl)imidazole-4-carboxylate + L-aspartate(1-) + ATP => (S)-2-[5-Amino-1-(5-phospho-D-ribosyl)imidazole-4-carboxamido]succinate + ADP + H+ + phosphate in the cytosol. phosphoribosylaminoimidazolesuccinocarboxamide synthase (EC 6.3.2.6), encoded by 556259.3.peg.1272 [g660].
- alpha-D-Ribose 5-phosphate + uracil <=> H2O + Pseudouridine 5-phosphate in the cytosol. yUMP synthetase (EC 4.2.1.70), encoded by (0000000.0.peg.1035 [g805] and 0000000.0.peg.2569 [g806] and 0000000.0.peg.4398 [g807]) or (0000000.0.peg.1264 [g808] and 0000000.0.peg.1876 [g809]).

Subsystem: Purine and Pyrimidine Biosynthesis